One subsystem of Path2Models BMID000000141472, a genome-scale metabolic model of Listeria monocytogenes serotype 4a (strain HCC23): 24 reactions and 21 genes.
The model assigns no subsystems; reactions are grouped by the KEGG pathway of their KEGG reaction, so a group may be only a fragment of its pathway. Arrows are two-way because the pipeline did not curate directions.

1. R03898, EC 4.2.1.35
   H2O + citraconate(2-) <=> D-erythro-3-methylmalate(2-)  (intracellular)
   Genes: LMHCC_0570 or LMHCC_0571
   KEGG R03898

2. (2R,3S)-3-methylmalate:NAD+ oxidoreductase, EC 1.1.1.85, 1.1.1.n5
   NADH(2-) + CO(2) + 2-oxobutanoate <=> D-erythro-3-methylmalate(2-) + NAD(+)  (intracellular)
   Genes: LMHCC_0572
   KEGG R00994

3. 3-Isopropylmalate:NAD+ oxidoreductase, EC 1.1.1.85
   H(+) + NADH(2-) + (2S)-2-isopropyl-3-oxosuccinate(2-) <=> NAD(+) + (2R,3S)-3-isopropylmalate(2-)  (intracellular)
   Genes: LMHCC_0572 or MetaCyc_GIW4_589_MONOMER
   KEGG R04426

4. 3-Isopropylmalate hydro-lyase, EC 4.2.1.33
   (2R,3S)-3-isopropylmalate(2-) <=> 2-isopropylmaleate(2-) + H2O  (intracellular)
   Genes: LMHCC_0570 or LMHCC_0571 or MetaCyc_GIW4_587_MONOMER or MetaCyc_GIW4_588_MONOMER
   KEGG R04001

5. 2-Isopropylmalate hydro-lyase, EC 4.2.1.33
   (2S)-2-isopropylmalate(2-) <=> 2-isopropylmaleate(2-) + H2O  (intracellular)
   Genes: LMHCC_0570 or LMHCC_0571 or MetaCyc_GIW4_587_MONOMER or MetaCyc_GIW4_588_MONOMER
   KEGG R03968

6. L-leucine:NAD+ oxidoreductase (deaminating), EC 1.4.1.9
   H(+) + NADH(2-) + NH4(+) + 4-methyl-2-oxopentanoate <=> L-leucine zwitterion + H2O + NAD(+)  (intracellular)
   Genes: LMHCC_1644
   KEGG R01088

7. L-Leucine:2-oxoglutarate aminotransferase, EC 2.6.1.42, 2.6.1.6, 2.6.1.67
   4-methyl-2-oxopentanoate + L-glutamate <=> L-leucine zwitterion + 2-oxoglutarate  (intracellular)
   Genes: LMHCC_1644 or MetaCyc_GIW4_1675_MONOMER
   KEGG R01090

8. L-Valine:2-oxoglutarate aminotransferase, EC 2.6.1.42, 2.6.1.6
   3-methyl-2-oxobutanoate + L-glutamate <=> L-valine zwitterion + 2-oxoglutarate  (intracellular)
   Genes: LMHCC_1644 or MetaCyc_GIW4_1675_MONOMER
   KEGG R01214

9. L-Isoleucine:2-oxoglutarate aminotransferase, EC 2.6.1.42, 2.6.1.67
   2-oxoglutarate + L-isoleucine zwitterion <=> (S)-3-methyl-2-oxovalerate + L-glutamate  (intracellular)
   Genes: LMHCC_1644 or MetaCyc_GIW4_1675_MONOMER
   KEGG R02199

10. (R)-2,3-Dihydroxy-3-methylpentanoate hydro-lyase, EC 4.2.1.9
   H2O + (S)-3-methyl-2-oxovalerate <=> (2R,3R)-2,3-dihydroxy-3-methylpentanoate  (intracellular)
   Genes: LMHCC_0577 or MetaCyc_GIW4_594_MONOMER
   KEGG R05070

11. (R)-2,3-Dihydroxy-3-methylpentanoate:NADP+ oxidoreductase (isomerizing), EC 1.1.1.86
   H(+) + (R)-3-hydroxy-3-methyl-2-oxopentanoate + NADPH <=> (2R,3R)-2,3-dihydroxy-3-methylpentanoate + NADP(+)  (intracellular)
   Genes: LMHCC_0574
   KEGG R05068

12. (R)-2,3-Dihydroxy-3-methylbutanoate:NADP+ oxidoreductase (isomerizing), EC 1.1.1.86
   H(+) + 3-hydroxy-3-methyl-2-oxobutanoate + NADPH <=> NADP(+) + 2,3-dihydroxy-3-methylbutanoate  (intracellular)
   Genes: LMHCC_0574
   KEGG R04440

13. 2,3-Dihydroxy-3-methylbutanoate hydro-lyase, EC 4.2.1.9
   2,3-dihydroxy-3-methylbutanoate <=> H2O + 3-methyl-2-oxobutanoate  (intracellular)
   Genes: LMHCC_0577 or MetaCyc_GIW4_594_MONOMER
   KEGG R01209, R04441

14. acetyl-CoA:3-methyl-2-oxobutanoate C-acetyltransferase (thioester-hydrolysing, carboxymethyl-forming), EC 2.3.3.13, 4.1.3.12
   H2O + acetyl-CoA(4-) + 3-methyl-2-oxobutanoate <=> H(+) + CoA + (2S)-2-isopropylmalate(2-)  (intracellular)
   Genes: LMHCC_0573 or MetaCyc_GIW4_590_MONOMER
   KEGG R01213

15. L-Valine:pyruvate aminotransferase, EC 2.6.1.66
   3-methyl-2-oxobutanoate + L-alanine zwitterion <=> L-valine zwitterion + pyruvate  (intracellular)
   Genes: LMHCC_1644
   KEGG R01215

16. pyruvate:2-oxobutanoate acetaldehydetransferase (decarboxylating), EC 2.2.1.6, 4.1.3.18
   H(+) + 2-oxobutanoate + pyruvate <=> (S)-2-hydroxy-2-ethyl-3-oxobutanoate + CO(2)  (intracellular)
   Genes: LMHCC_0554 or LMHCC_0575 or LMHCC_0576 or MetaCyc_GIW4_571_MONOMER or MetaCyc_GIW4_592_MONOMER or MetaCyc_GIW4_593_MONOMER
   KEGG R08648

17. (S)-2-Aceto-2-hydroxybutanoate:NADP+ oxidoreductase (isomerizing), EC 1.1.1.86, 5.4.99.3
   (S)-2-hydroxy-2-ethyl-3-oxobutanoate <=> (R)-3-hydroxy-3-methyl-2-oxopentanoate  (intracellular)
   Genes: LMHCC_0574
   KEGG R05069

18. pyruvate:pyruvate acetaldehydetransferase (decarboxylating), EC 2.2.1.6, 4.1.3.18
   H(+) + 2 pyruvate <=> CO(2) + 2-acetyllactate  (intracellular)
   Genes: LMHCC_0554 or LMHCC_0575 or LMHCC_0576 or MetaCyc_GIW4_571_MONOMER or MetaCyc_GIW4_592_MONOMER or MetaCyc_GIW4_593_MONOMER
   KEGG R00006, R00226

19. 2-Acetolactate methylmutase, EC 1.1.1.86, 5.4.99.3
   3-hydroxy-3-methyl-2-oxobutanoate <=> 2-acetyllactate  (intracellular)
   Genes: LMHCC_0574
   KEGG R03052, R05071

20. R01652, EC 1.1.1.85
   H(+) + (2S)-2-isopropyl-3-oxosuccinate(2-) <=> CO(2) + 4-methyl-2-oxopentanoate  (intracellular)
   Genes: LMHCC_0572
   KEGG R01652

21. L-Valine:NAD+ oxidoreductase(deaminating), EC 1.4.1.23, 1.4.1.9
   H(+) + NADH(2-) + NH4(+) + 3-methyl-2-oxobutanoate <=> L-valine zwitterion + H2O + NAD(+)  (intracellular)
   Genes: LMHCC_1644
   KEGG R01434

22. L-Isoleucine:NAD+ oxidoreductase(deaminating), EC 1.4.1.9
   H2O + L-isoleucine zwitterion + NAD(+) <=> H(+) + NADH(2-) + NH4(+) + (S)-3-methyl-2-oxovalerate  (intracellular)
   Genes: LMHCC_1644
   KEGG R02196

23. L-threonine ammonia-lyase (2-oxobutanoate-forming), EC 4.3.1.19
   NH4(+) + 2-oxobutanoate <=> L-threonine zwitterion  (intracellular)
   Genes: LMHCC_0569 or MetaCyc_GIW4_586_MONOMER
   KEGG R00996

24. (R)-2-Methylmalate hydro-lyase, EC 4.2.1.35
   H2O + citraconate(2-) <=> D-citramalate(2-)  (intracellular)
   Genes: LMHCC_0570 or LMHCC_0571
   KEGG R03896

Genes: LMHCC_0569, MetaCyc_GIW4_586_MONOMER, LMHCC_1644, MetaCyc_GIW4_1675_MONOMER, LMHCC_0570, LMHCC_0571, LMHCC_0572, LMHCC_0574, MetaCyc_GIW4_587_MONOMER, MetaCyc_GIW4_588_MONOMER, MetaCyc_GIW4_589_MONOMER, LMHCC_0573, MetaCyc_GIW4_590_MONOMER, LMHCC_0577, MetaCyc_GIW4_594_MONOMER, LMHCC_0554, LMHCC_0575, LMHCC_0576, MetaCyc_GIW4_571_MONOMER, MetaCyc_GIW4_592_MONOMER, MetaCyc_GIW4_593_MONOMER

Subsystem: Valine, leucine and isoleucine biosynthesis